Glycolysis / Gluconeogenesis in Bacillus licheniformis (strain DSM 13 / ATCC 14580)
Subsystem of Path2Models BMID000000140530, a genome-scale metabolic model of Bacillus licheniformis (strain DSM 13 / ATCC 14580). It holds 44 reactions and 55 genes.
The model assigns no subsystems; reactions are grouped by the KEGG pathway of their KEGG reaction, so a group may be only a fragment of its pathway. Arrows are two-way because the pipeline did not curate directions.

1. D-fructose-1,6-bisphosphate D-glyceraldehyde-3-phosphate-lyase (glycerone-phosphate-forming), EC 4.1.2.13
   D-fructofuranose 1,6-bisphosphate(4-) <=> D-glyceraldehyde 3-phosphate + glycerone phosphate  (intracellular)
   Genes: BL03969

2. D-glyceraldehyde-3-phosphate:NAD+ oxidoreductase (phosphorylating), EC 1.2.1.12, 1.2.1.13, 1.2.1.59
   H(+) + NADH(2-) + 3-phosphonato-D-glyceroyl phosphate(4-) <=> D-glyceraldehyde 3-phosphate + NAD(+) + phosphate  (intracellular)
   Genes: BL00390 or BL03464

3. D-glyceraldehyde-3-phosphate aldose-ketose-isomerase, EC 5.3.1.1
   glycerone phosphate <=> D-glyceraldehyde 3-phosphate  (intracellular)
   Genes: BL03466

4. D-glyceraldehyde-3-phosphate:NADP+ oxidoreductase (phosphorylating), EC 1.2.1.13, 1.2.1.59
   H(+) + 3-phosphonato-D-glyceroyl phosphate(4-) + NADPH <=> NADP(+) + D-glyceraldehyde 3-phosphate + phosphate  (intracellular)
   Genes: BL00390 or BL03464

5. Acetaldehyde:NADP+ oxidoreductase, EC 1.2.1.3, 1.2.1.4, 1.2.1.5
   H2O + NADP(+) + acetaldehyde <=> 2 H(+) + acetate + NADPH  (intracellular)
   Genes: BL01646 or BL02341 or BL03952

6. Acetaldehyde:NAD+ oxidoreductase, EC 1.17.1.4, 1.2.1.18, 1.2.1.19, 1.2.1.21, 1.2.1.22, 1.2.1.24, 1.2.1.28, 1.2.1.3, 1.2.1.31, 1.2.1.32, 1.2.1.36, 1.2.1.39, 1.2.1.41, 1.2.1.46, 1.2.1.47, 1.2.1.48, 1.2.1.5, 1.2.1.69, 1.2.1.8, 1.5.1.12
   H2O + acetaldehyde + NAD(+) <=> 2 H(+) + NADH(2-) + acetate  (intracellular)
   Genes: BL01646 or BL02341 or BL03952

7. Acetate:CoA ligase (AMP-forming), EC 6.2.1.1
   diphosphate(3-) + AMP + acetyl-CoA(4-) <=> CoA + acetate + ATP  (intracellular)
   Genes: BL00440 or BL00550 or BL01993

8. Acetate:CoA ligase (ADP-forming), EC 6.2.1.13
   CoA + acetate + ATP <=> acetyl-CoA(4-) + ADP + phosphate  (intracellular)
   Genes: BL00440 or BL00550 or BL01993

9. acetyl-CoA:enzyme N6-(dihydrolipoyl)lysine S-acetyltransferase, EC 2.3.1.12
   dihydrolipoylprotein + acetyl-CoA(4-) <=> CoA + [Dihydrolipoyllysine-residue acetyltransferase] S-acetyldihydrolipoyllysine  (intracellular)
   Genes: BL01618 or BL03014 or BL01503 or BL01616 or BL01617 or BL01619 or BL03012 or BL03013 or BL03015

10. R03270, EC 1.2.4.1
   H(+) + [Dihydrolipoyllysine-residue acetyltransferase] S-acetyldihydrolipoyllysine + Thiamine diphosphate <=> 2-Hydroxyethyl-ThPP + Enzyme N6-(lipoyl)lysine  (intracellular)
   Genes: BL01616 or BL01617 or BL03012 or BL03013 or BL01503 or BL01618 or BL01619 or BL03014 or BL03015

11. pyruvate:thiamin diphosphate acetaldehydetransferase (decarboxylating), EC 1.2.4.1, 2.2.1.6, 4.1.1.1
   H(+) + H(+) + pyruvate + Thiamine diphosphate <=> CO(2) + 2-Hydroxyethyl-ThPP  (intracellular)
   Genes: BL01616 or BL01617 or BL03012 or BL03013 or BL00608 or BL00609 or BL02480 or BL01503 or BL01618 or BL01619 or BL03014 or BL03015

12. ATP:oxaloacetate carboxy-lyase (transphosphorylating;phosphoenolpyruvate-forming), EC 4.1.1.49
   CO(2) + ADP + phosphoenolpyruvate <=> ATP + oxaloacetate  (intracellular)
   Genes: BL00839

13. GTP:oxaloacetate carboxy-lyase (adding GTP;phosphoenolpyruvate-forming), EC 4.1.1.32
   H(+) + oxaloacetate + GTP <=> CO(2) + GDP(2-) + phosphoenolpyruvate  (intracellular)
   Genes: BL00839

14. pyruvate:ferredoxin 2-oxidoreductase (CoA-acetylating), EC 1.2.7.-, 1.2.7.1
   H(+) + CO(2) + reduced ferredoxin + acetyl-CoA(4-) <=> CoA + oxidized ferredoxin + pyruvate  (intracellular)
   Genes: BL01503 or BL01616 or BL01617 or BL01618 or BL01619 or BL01863 or BL03012 or BL03013 or BL03014 or BL03015

15. (S)-Lactate:NAD+ oxidoreductase, EC 1.1.1.27
   H(+) + NADH(2-) + pyruvate <=> (S)-lactate + NAD(+)  (intracellular)
   Genes: BL01703

16. ethanol:NAD+ oxidoreductase, EC 1.1.1.1, 1.1.1.6, 1.1.1.71, 1.1.1.78
   H(+) + NADH(2-) + acetaldehyde <=> ethanol + NAD(+)  (intracellular)
   Genes: BL00199 or BL02473

17. Ethanol:NADP+ oxidoreductase, EC 1.1.1.1, 1.1.1.184, 1.1.1.191, 1.1.1.2, 1.1.1.21, 1.1.1.215, 1.1.1.263, 1.1.1.265, 1.1.1.283, 1.1.1.71, 1.1.1.72, 1.1.1.79, 1.1.1.91
   H(+) + NADPH + acetaldehyde <=> ethanol + NADP(+)  (intracellular)
   Genes: BL00199 or BL02473

18. ethanol:cytochrome c oxidoreductase, EC 1.1.2.8
   2 H(+) + 2 ferrocytochrome c + acetaldehyde <=> 2 ferricytochrome c + ethanol  (intracellular)
   Genes: BL00199 or BL02473

19. ethanol:cytochrome c oxidoreductase, EC 1.1.2.7
   2 H(+) + 2 a reduced cytochrome cL + acetaldehyde <=> ethanol + 2 Cytochrome cL  (intracellular)
   Genes: BL00199 or BL02473

20. enzyme N6-(dihydrolipoyl)lysine:NAD+ oxidoreductase, EC 1.8.1.4
   H(+) + NADH(2-) + Enzyme N6-(lipoyl)lysine <=> dihydrolipoylprotein + NAD(+)  (intracellular)
   Genes: BL01503 or BL01619 or BL03015 or BL01452 or BL01453 or BL01504 or BL01505 or BL01506 or BL01616 or BL01617 or BL01618 or BL03012 or BL03013 or BL03014

21. ATP:pyruvate 2-O-phosphotransferase, EC 2.7.1.40
   pyruvate + ATP <=> H(+) + ADP + phosphoenolpyruvate  (intracellular)
   Genes: BL00402 or BL02781 or BL01065 or BL01998 or BL05212

22. 2-phospho-D-glycerate hydro-lyase (phosphoenolpyruvate-forming), EC 4.2.1.11
   H2O + phosphoenolpyruvate <=> 2-phospho-D-glycerate  (intracellular)
   Genes: BL03468

23. 2-Phospho-D-glycerate 2,3-phosphomutase, EC 5.4.2.1, 5.4.2.4
   3-phospho-D-glycerate <=> 2-phospho-D-glycerate  (intracellular)
   Genes: BL03467 or BL03733

24. ITP:oxaloacetate carboxy-lyase (adding ITP; phosphoenolpyruvate-forming), EC 4.1.1.32, 4.1.1.49
   H(+) + CO(2) + phosphoenolpyruvate + IDP <=> ITP(3-) + oxaloacetate  (intracellular)
   Genes: BL00839

25. ATP:D-fructose-6-phosphate 1-phosphotransferase, EC 2.7.1.11
   H(+) + D-fructofuranose 1,6-bisphosphate(4-) + ADP <=> ATP + beta-D-fructofuranose 6-phosphate(2-)  (intracellular)
   Genes: BL00403 or BL03972

26. D-Fructose-1,6-bisphosphate 1-phosphohydrolase, EC 3.1.3.11
   H2O + D-fructofuranose 1,6-bisphosphate(4-) <=> beta-D-fructofuranose 6-phosphate(2-) + phosphate  (intracellular)
   Genes: BL03972 or BL00403

27. alpha-D-Glucose 6-phosphate ketol-isomerase, EC 5.3.1.9
   beta-D-fructofuranose 6-phosphate(2-) <=> alpha-D-glucose 6-phosphate(2-)  (intracellular)
   Genes: BL02591

28. Protein-N(pai)-phosphohistidine:sugar N(pai)-phosphotransferase, EC 2.7.1.69
   2 H(+) + alpha-D-glucose 6-phosphate(2-) + Protein histidine <=> D-glucopyranose + Protein N(pi)-phospho-L-histidine  (intracellular)
   Genes: BL02737

29. Protein-N(pai)-phosphohistidine:sugar N(pai)-phosphotransferase, EC 2.7.1.69
   2 H(+) + arbutin 6-phosphate + Protein histidine <=> hydroquinone O-beta-D-glucopyranoside + Protein N(pi)-phospho-L-histidine  (intracellular)
   Genes: BL02737 or BL03019

30. Protein-N(pai)-phosphohistidine:sugar N(pai)-phosphotransferase, EC 2.7.1.69
   2 H(+) + salicin-6-phosphate + Protein histidine <=> salicin + Protein N(pi)-phospho-L-histidine  (intracellular)
   Genes: BL02737

31. alpha-D-Glucose 1-phosphate 1,6-phosphomutase, EC 5.4.2.10, 5.4.2.2, 5.4.2.5, 5.4.2.6, 5.4.2.8
   alpha-D-glucose 6-phosphate(2-) <=> alpha-D-glucose 1-phosphate(2-)  (intracellular)
   Genes: BL02901

32. alpha-D-Glucose 6-phosphate ketol-isomerase, EC 5.1.3.15, 5.3.1.9
   alpha-D-glucose 6-phosphate(2-) <=> beta-D-glucose 6-phosphate(2-)  (intracellular)
   Genes: BL02591

33. D-glucose-6-phosphate aldose-ketose-isomerase, EC 5.3.1.9
   beta-D-fructofuranose 6-phosphate(2-) <=> beta-D-glucose 6-phosphate(2-)  (intracellular)
   Genes: BL02591

34. ATP:beta-D-glucose 6-phosphotransferase, EC 2.7.1.1, 2.7.1.2
   H(+) + beta-D-glucose 6-phosphate(2-) + ADP <=> beta-D-glucose + ATP  (intracellular)
   Genes: BL01581

35. Polyphosphate:D-glucose 6-phosphotransferase, EC 2.7.1.63
   beta-D-glucose + an oligophosphate <=> an oligophosphate + beta-D-glucose 6-phosphate(2-)  (intracellular)
   Genes: BL01581

36. Polyphosphate:D-glucose 6-phosphotransferase, EC 2.7.1.63
   an oligophosphate + alpha-D-glucose <=> an oligophosphate + alpha-D-glucose 6-phosphate(2-)  (intracellular)
   Genes: BL01581

37. ATP:alpha-D-glucose 6-phosphotransferase, EC 2.7.1.1, 2.7.1.2
   H(+) + alpha-D-glucose 6-phosphate(2-) + ADP <=> ATP + alpha-D-glucose  (intracellular)
   Genes: BL01581

38. alpha-D-Glucose 6-phosphate phosphohydrolase, EC 3.1.3.9
   H2O + alpha-D-glucose 6-phosphate(2-) <=> phosphate + alpha-D-glucose  (intracellular)
   Genes: BL01581

39. ADP:D-glucose 6-phosphotransferase, EC 2.7.1.147
   H(+) + AMP + alpha-D-glucose 6-phosphate(2-) <=> ADP + alpha-D-glucose  (intracellular)
   Genes: BL01581

40. Arbutin 6-phosphate glucohydrolase, EC 3.2.1.86
   H2O + arbutin 6-phosphate <=> hydroquinone + beta-D-glucose 6-phosphate(2-)  (intracellular)
   Genes: BL00115 or BL00212 or BL01718 or BL01803 or BL01946 or BL02335 or BL03844

41. Salicin 6-phosphate glucohydrolase, EC 3.2.1.86
   H2O + salicin-6-phosphate <=> salicyl alcohol + beta-D-glucose 6-phosphate(2-)  (intracellular)
   Genes: BL00115 or BL00212 or BL01718 or BL01803 or BL01946 or BL02335 or BL03844

42. ADP:D-glucose 6-phosphotransferase, EC 2.7.1.147
   H(+) + AMP + beta-D-glucose 6-phosphate(2-) <=> beta-D-glucose + ADP  (intracellular)
   Genes: BL01581

43. ADP:D-fructose-6-phosphate 1-phosphotransferase, EC 2.7.1.146
   H(+) + AMP + D-fructofuranose 1,6-bisphosphate(4-) <=> ADP + beta-D-fructofuranose 6-phosphate(2-)  (intracellular)
   Genes: BL00403 or BL03972

44. ATP:3-phospho-D-glycerate 1-phosphotransferase, EC 2.7.2.3
   3-phosphonato-D-glyceroyl phosphate(4-) + ADP <=> 3-phospho-D-glycerate + ATP  (intracellular)
   Genes: BL03465

Genes: BL03969, BL01646, BL02341, BL03952, BL00199, BL02473, BL01616, BL01617, BL03012, BL03013, BL00608, BL00609, BL02480, BL01503, BL01618, BL01619, BL03014, BL03015, BL01703, BL00402, BL02781, BL01065, BL01998, BL05212, BL03468, BL03467, BL03733, BL00390, BL03464, BL03466, BL00403, BL03972, BL02737, BL02591, BL02901, BL01581, BL01452, BL01453, BL01504, BL01505, BL01506, BL03465, BL03019, BL00115, BL00212, BL01718, BL01803, BL01946, BL02335, BL03844, BL00839, BL00440, BL00550, BL01993, BL01863